Gut microbiome atlas model msp_0213: Valine, leucine and isoleucine biosynthesis
Organism: Flavonifractor plautii (metagenomic species pangenome msp_0213)
13 reactions.
The model file names no subsystems; reactions are grouped by the subsystem or pathway that their identifiers have in BiGG, VMH, KEGG or MetaCyc, so a group may be only a fragment of its pathway.

1. rxn00735, EC 1.1.1.85
   NADH + CO2 + 2-Oxobutyrate <-> NAD + D-erythro-3-Methylmalate  (cytosol)

2. rxn02751
   H2O + Citraconate <-> D-erythro-3-Methylmalate  (cytosol)

3. L-Valine:pyruvate aminotransferase, EC 2.6.1.66
   Pyruvate + L-Valine <-> L-Alanine + 3-Methyl-2-oxobutanoate  (cytosol)

4. 3-Carboxy-3-hydroxy-4-methylpentanoate 3-methyl-2-oxobutanoate-lyase, EC 2.3.3.13, 4.1.3.12
   H2O + Acetyl-CoA + 3-Methyl-2-oxobutanoate -> CoA + H+ + 2-Isopropylmalate  (cytosol)

5. 2-Isopropylmalate hydro-lyase, EC 4.2.1.33
   2-Isopropylmalate <-> H2O + 2-Isopropylmaleate  (cytosol)

6. 3-Isopropylmalate hydro-lyase, EC 4.2.1.33
   3-Isopropylmalate <-> H2O + 2-Isopropylmaleate  (cytosol)

7. (R)-2-Methylmalate hydro-lyase, EC 4.2.1.35
   D-Citramalate <-> H2O + Citraconate  (cytosol)

8. 3-Isopropylmalate:NAD+ oxidoreductase, EC 1.1.1.85
   NAD + 3-Isopropylmalate <-> NADH + H+ + 2-isopropyl-3-oxosuccinate  (cytosol)

9. (R)-2,3-Dihydroxy-3-methylbutanoate:NADP+ oxidoreductase, EC 1.1.1.86
   NADPH + H+ + 2-Oxo-3-hydroxyisovalerate -> NADP + 2,3-Dihydroxy-isovalerate  (cytosol)

10. 2-aceto-2-hydroxybutanoate synthase, EC 4.1.3.18
   Pyruvate + H+ + 2-Oxobutyrate -> CO2 + 2-Aceto-2-hydroxybutanoate  (cytosol)

11. (S)-2-Aceto-2-hydroxybutanoate:NADP+ oxidoreductase (isomerizing), EC 1.1.1.86, 5.4.99.3
   2-Aceto-2-hydroxybutanoate <-> (R)-3-Hydroxy-3-methyl-2-oxopentanoate  (cytosol)

12. (R)-2,3-Dihydroxy-3-methylpentanoate:NADP+ oxidoreductase, EC 1.1.1.86
   NADPH + H+ + (R)-3-Hydroxy-3-methyl-2-oxopentanoate -> NADP + 2,3-Dihydroxy-3-methylvalerate  (cytosol)

13. (R)-2,3-Dihydroxy-3-methylpentanoate hydro-lyase, EC 4.2.1.9
   2,3-Dihydroxy-3-methylvalerate -> H2O + 3MOP  (cytosol)